Degradation of aromatic compounds - Glycocaulis alkaliphilus
KEGG pathway gak01220
Organism: Glycocaulis alkaliphilus (Prokaryotes > Bacteria > Alphaproteobacteria > Glycocaulis)
Genes are placed on KEGG's reference pathway by orthology. The organism may not use every step.
Only part of this genome's gene assignments is listed here.
Class: Pathway map

Microorganisms are known to be capable of degrading diverse chemical substances including man-made chemicals in the environment that are mostly aromatic compounds. This diagram illustrates combination patterns of reaction modules for biodegradation of aromatic compounds, consisting of three main types of ring dihydroxylation modules, followed by meta- or ortho-cleavage modules, together with an optional preprocessing module for converting methyl group to carboxyl group on the aromatic ring.

Reactions
2-Hydroxymuconate semialdehyde => 2-Hydroxymuconate. 2-Hydroxymuconate semialdehyde + NAD+ + H2O <=> 2-Hydroxymuconate + NADH + H+ (R02762, EC 1.2.1.85). Catalysed by aminomuconate-semialdehyde/2-hydroxymuconate-6-semialdehyde dehydrogenase: X907_0751.
2-Hydroxy-2,4-pentadienoate => 4-Hydroxy-2-oxopentanoate. 2-Hydroxy-2,4-pentadienoate + H2O <=> 4-Hydroxy-2-oxopentanoate (R02601, EC 4.2.1.80). Catalysed by 2-keto-4-pentenoate hydratase: X907_1582.
2-Hydroxy-5-methyl-cis,cis-muconic semialdehyde => 2-Hydroxy-5-methyl-cis,cis-muconate. 2-Hydroxy-5-methyl-cis,cis-muconic semialdehyde + NAD+ + H2O <=> 2-Hydroxy-5-methyl-cis,cis-muconate + NADH + H+ (R05353, EC 1.2.1.85). Catalysed by aminomuconate-semialdehyde/2-hydroxymuconate-6-semialdehyde dehydrogenase: X907_0751.
trans-Cinnamate => cis-3-(3-Carboxyethenyl)-3,5-cyclohexadiene-1,2-diol. trans-Cinnamate + Oxygen + NADH + H+ <=> cis-3-(3-Carboxyethenyl)-3,5-cyclohexadiene-1,2-diol + NAD+ (R06783, EC 1.14.12.19). Catalysed by 3-phenylpropionate/trans-cinnamate dioxygenase ferredoxin reductase component: X907_2626.
Phenol => 4-Hydroxybenzoate. 4-Hydroxybenzoate <=> Phenol + CO2 (R01238, EC 4.1.1.61). Catalysed by flavin prenyltransferase: X907_2636.
epsilon-Caprolactone => 6-Hydroxyhexanoic acid. epsilon-Caprolactone + H2O <=> 6-Hydroxyhexanoic acid (R03751, EC 3.1.1.83). Catalysed by epsilon-lactone hydrolase: X907_0626.
(4R,7R)-4-Isopropenyl-7-methyl-2-oxo-oxepanone => (3R)-6-Hydroxy-3-isopropenyl-heptanoate. (4R,7R)-4-Isopropenyl-7-methyl-2-oxo-oxepanone + H2O <=> (3R)-6-Hydroxy-3-isopropenyl-heptanoate (R06390, EC 3.1.1.83). Catalysed by epsilon-lactone hydrolase: X907_0626.
Phenylpropanoate => cis-3-(Carboxy-ethyl)-3,5-cyclo-hexadiene-1,2-diol. Phenylpropanoate + Oxygen + NADH + H+ <=> cis-3-(Carboxy-ethyl)-3,5-cyclo-hexadiene-1,2-diol + NAD+ (R06782, EC 1.14.12.19). Catalysed by 3-phenylpropionate/trans-cinnamate dioxygenase ferredoxin reductase component: X907_2626.
